AGORA2 Actinobacillus pleuropneumoniae serovar 7 str AP76: Folate metabolism
Organism: Actinobacillus pleuropneumoniae serovar 7 str AP76
29 reactions and 28 genes.

- chorismate + L-glutamine → 4-amino-4-deoxychorismate + L-glutamate in the cytosol. 4-amino-4-deoxychorismate synthase (EC 2.6.1.85), encoded by 537457.7.1230_22.peg or 537457.7.1232_21.peg.
- 4-amino-4-deoxychorismate → 4-Aminobenzoate + H+ + Pyruvate in the cytosol. 4-aminobenzoate synthase (EC 4.1.3.38), encoded by 537457.7.1229.peg.
- 2-Amino-4-hydroxy-6-hydroxymethyl-7,8-dihydropteridine + 4-Aminobenzoate → Dihydropteroate + H2O in the cytosol. dihydropteroate synthase (EC 2.5.1.15), encoded by (WP_005602761.1 or APP7_RS10270) or WP_005617198.1.
- ATP + Dihydropteroate + L-glutamate → ADP + 7,8-Dihydrofolate + H+ + phosphate in the cytosol. dihydrofolate synthase (EC 6.3.2.12), encoded by 537457.7.697_11_19.peg.
- 7,8-Dihydrofolate + NADP+ ⇌ Folate + NADPH in the cytosol. dihydrofolate reductase (EC 1.5.1.3), encoded by APP7_RS04790.
- 7,8-Dihydrofolate + H+ + NADPH ⇌ NADP+ + 5,6,7,8-Tetrahydrofolate in the cytosol. Dihydrofolate Reductase (EC 1.5.1.3), encoded by 537457.7.964_12.peg.
- 5-formyltetrahydrofolate(2-) + L-glutamate ⇌ H+ + N-Formyl-L-glutamate + 5,6,7,8-Tetrahydrofolate in the cytosol. 5-Formyltetrahydrofolate:L-glutamate N-formiminotransferase, encoded by fmt or APP7_RS08560.
- ATP + L-glutamate + 5,6,7,8-Tetrahydrofolate → ADP + H+ + phosphate + Tetrahydrofolyl-[Glu](2) in the cytosol. TetrahydrofolateL-glutamate gamma-ligase (ADP-forming) (EC 6.3.2.17), encoded by 537457.7.697_11_19.peg.
- ATP + Formate + 5,6,7,8-Tetrahydrofolate → 10-Formyltetrahydrofolate + ADP + phosphate in the cytosol. Formate-Tetrahydrofolate Ligase (EC 6.3.2.17), encoded by APP7_RS02790 or DRF63_RS02490.
- 10-Formyltetrahydrofolate + ATP + 4 L-glutamate → 10-formyltetrahydrofolate-[Glu](5) + ADP + 3 H2O + H+ + phosphate in the cytosol. Folylpolyglutamate Synthetase (10Fthf) (EC 6.3.2.17), encoded by APP7_RS03440 and APP7_RS03440.
- H2O + 5,10-Methenyltetrahydrofolate ⇌ 10-Formyltetrahydrofolate + H+ in the cytosol. Methenyltetrahydrofolate Cyclohydrolase (EC 3.5.4.9), encoded by (DRF63_RS02490 or APP7_RS02790) or (APP7_RS04870 and APP7_RS04870).
- 5-Formiminotetrahydrofolate + L-glutamate ⇌ N-Formimidoyl-L-glutamate + H+ + 5,6,7,8-Tetrahydrofolate in the cytosol. Glutamate formiminotransferase (EC 2.1.2.5) @ Glutamate formyltransferase, encoded by fmt or APP7_RS08560.
- Glycine + NAD+ + 5,6,7,8-Tetrahydrofolate → CO2 + 5,10-Methylenetetrahydrofolate + NADH + Ammonium in the cytosol. Glycine Cleavage System (EC 2.1.2.10), encoded by WP_026042296.1.
- 5-Methyltetrahydrofolate + NADP+ ⇌ 2 H+ + 5,10-Methylenetetrahydrofolate + NADPH in the cytosol. methylenetetrahydrofolate reductase NADPH2 (EC 1.5.1.20), encoded by WP_005601167.1 or APP7_RS04650.
- 5,10-Methylenetetrahydrofolate + NADP+ ⇌ 5,10-Methenyltetrahydrofolate + NADPH in the cytosol. Methylenetetrahydrofolate Dehydrogenase (NADP) (EC 1.5.1.5), encoded by APP7_RS04870 and APP7_RS04870.
- 5-formyltetrahydrofolate(2-) + H+ ⇌ H2O + 5,10-Methenyltetrahydrofolate in the cytosol. aminomethyltransferase, encoded by WP_026042296.1.
- N2-Formyl-N1-(5-phospho-D-ribosyl)glycinamide + 2 H+ + 5,6,7,8-Tetrahydrofolate ⇌ N1-(5-Phospho-D-ribosyl)glycinamide + H2O + 5,10-Methenyltetrahydrofolate in the cytosol. rxn03005, encoded by WP_026042296.1.
- 2-Amino-4-hydroxy-6-hydroxymethyl-7,8-dihydropteridine diphosphate + 4-Aminobenzoate → Dihydropteroate + Diphosphate in the cytosol. dihydropteroate synthase (EC 2.5.1.15), encoded by 537457.7.2014.peg or 537457.7.2191.peg.
- 7,8-dihydroneopterin 3-triphosphate(4-) + 3 H2O → Dihydroneopterin + 2 H+ + 3 phosphate in the cytosol. alkaline phosphatase (Dihydroneopterin) (EC 3.1.3.1), encoded by APP7_RS04000 or WP_012478425.1.
- Dihydroneopterin → 2-Amino-4-hydroxy-6-hydroxymethyl-7,8-dihydropteridine + glycolaldehyde in the cytosol. dihydroneopterin aldolase (EC 4.1.2.25), encoded by 537457.7.1425_7.peg.
- 2-Amino-4-hydroxy-6-hydroxymethyl-7,8-dihydropteridine + ATP → 2-Amino-4-hydroxy-6-hydroxymethyl-7,8-dihydropteridine diphosphate + AMP + H+ in the cytosol. 2-amino-4-hydroxy-6-hydroxymethyldihydropteridine diphosphokinase (EC 2.7.6.3), encoded by 537457.7.182.peg.
- meso-2,6-Diaminoheptanedioate + H2O + NADP+ ⇌ H+ + L-2-Amino-6-oxopimelate + NADPH + Ammonium in the cytosol. Meso-diaminopimelate D-dehydrogenase (EC 1.4.1.16), encoded by 537457.7.1622.peg.
- 7,8-dihydroneopterin 3-triphosphate(4-) + H2O → Dihydroneopterin monophosphate + H+ + Diphosphate in the cytosol. Dihydroneopterin triphosphate pyrophosphatase (EC 3.6.1.-), no gene assigned.
- Dihydroneopterin monophosphate + H2O → Dihydroneopterin + phosphate in the cytosol. Dihydroneopterin monophosphate dephosphorylase (EC 3.6.1.-), no gene assigned.
- 5-formyltetrahydrofolate(2-) + ATP → ADP + 5,10-Methenyltetrahydrofolate + phosphate in the cytosol. 5-Formethyltetrahydrofolate Cyclo-Ligase (EC 6.3.3.2), encoded by APP7_RS00575 or WP_005606822.1.
- GTP + H2O → Formamidopyrimidine nucleoside triphosphate in the cytosol. GTP 7, 8-8, 9-Dihydrolase (EC 3.5.4.16), encoded by APP7_RS04900.
- Formamidopyrimidine nucleoside triphosphate + H2O → 2,5-Diaminopyrimidine nucleoside triphosphate + Formate + H+ in the cytosol. Formamidopyrimidine Nucleoside Triphosphate 7, 8-8, 9-Dihydrolase (EC 3.5.4.16), encoded by APP7_RS04900.
- 2,5-Diaminopyrimidine nucleoside triphosphate → 2,5-Diamino-6-(5-triphosphoryl-3,4-trihydroxy-2-oxopentyl)- amino-4-oxopyrimidine in the cytosol. GTP 7, 8-8, 9-Dihydrolase (EC 3.5.4.16), encoded by APP7_RS04900.
- 7,8-dihydroneopterin 3-triphosphate(4-) + H2O → 2,5-Diamino-6-(5-triphosphoryl-3,4-trihydroxy-2-oxopentyl)- amino-4-oxopyrimidine in the cytosol. 2-Amino-4-Hydroxy-6- (Erythro-1, 2, 3-Trihydroxypropyl) Dihydropteridine Triphosphate 7, 8-8, 9-Dihydrolase (EC 3.5.4.16), encoded by APP7_RS04900.

Genes: fmt, APP7_RS08560, 537457.7.1229.peg, 537457.7.1230_22.peg, 537457.7.1232_21.peg, APP7_RS04000, WP_012478425.1, 537457.7.1622.peg, APP7_RS04790, 537457.7.964_12.peg, 537457.7.697_11_19.peg, 537457.7.1425_7.peg, WP_005602761.1, APP7_RS10270, WP_005617198.1, 537457.7.2014.peg, 537457.7.2191.peg, WP_026042296.1, APP7_RS03440, APP7_RS00575, WP_005606822.1, APP7_RS02790, DRF63_RS02490, 537457.7.182.peg, WP_005601167.1, APP7_RS04650, APP7_RS04870, APP7_RS04900